ecModel_batch (SysBioChalmers/EnzymeConstrained_humanModels): Linoleate metabolism
Organism: Homo sapiens
40 reactions and 13 genes.

1. (arm)
   13(S)-HPODE + H+ + NADPH → pmet_HMR_2441  (cytosol)
   Genes: GPX7 or PRDX6 or GPX8 or GPX4 or GPX2 or GPX3 or GPX1

2. (No1)
   4.1459e-07 prot_Q96SL4 [extracellular] + pmet_HMR_2441 [cytosol] → 13(S)-HODE [cytosol] + H2O [cytosol] + NADP+ [cytosol]
   Genes: GPX7

3. (No2)
   1.3275e-08 prot_P30041 [extracellular] + pmet_HMR_2441 [cytosol] → 13(S)-HODE [cytosol] + H2O [cytosol] + NADP+ [cytosol]
   Genes: PRDX6

4. (No3)
   4.1459e-07 prot_Q8TED1 [extracellular] + pmet_HMR_2441 [cytosol] → 13(S)-HODE [cytosol] + H2O [cytosol] + NADP+ [cytosol]
   Genes: GPX8

5. (No4)
   3.0525e-06 prot_P36969 [extracellular] + pmet_HMR_2441 [cytosol] → 13(S)-HODE [cytosol] + H2O [cytosol] + NADP+ [cytosol]
   Genes: GPX4

6. (No5)
   4.1459e-07 prot_P18283 [extracellular] + pmet_HMR_2441 [cytosol] → 13(S)-HODE [cytosol] + H2O [cytosol] + NADP+ [cytosol]
   Genes: GPX2

7. (No6)
   4.1459e-07 prot_P22352 [extracellular] + pmet_HMR_2441 [cytosol] → 13(S)-HODE [cytosol] + H2O [cytosol] + NADP+ [cytosol]
   Genes: GPX3

8. (No7)
   4.1459e-07 prot_P07203 [extracellular] + pmet_HMR_2441 [cytosol] → 13(S)-HODE [cytosol] + H2O [cytosol] + NADP+ [cytosol]
   Genes: GPX1

9. (arm)
   H+ + linoleate + NADPH + O2 → pmet_HMR_2455  (cytosol)
   Genes: CYP2E1 or CYP1B1 or CYP1A1 or CYP2U1 or CYP2S1

10. (No1)
   1.177e-05 prot_P05181 [extracellular] + pmet_HMR_2455 [cytosol] → 9(10)-EpOME [cytosol] + H2O [cytosol] + NADP+ [cytosol]
   Genes: CYP2E1

11. (No1)
   9(10)-EpOME [cytosol] + H2O [cytosol] + 0.00020745 prot_P07099 [extracellular] → 9,10-hydroxyoctadec-12(Z)-enoate [cytosol]
   Genes: EPHX1

12. (reversible) (No1)
   9,10-hydroxyoctadec-12(Z)-enoate [cytosol] + 0.00020745 prot_P07099 [extracellular] → 9(10)-EpOME [cytosol] + H2O [cytosol]
   Genes: EPHX1

13. (No2)
   2.1786e-05 prot_Q16678 [extracellular] + pmet_HMR_2455 [cytosol] → 9(10)-EpOME [cytosol] + H2O [cytosol] + NADP+ [cytosol]
   Genes: CYP1B1

14. (No3)
   2.1786e-05 prot_P04798 [extracellular] + pmet_HMR_2455 [cytosol] → 9(10)-EpOME [cytosol] + H2O [cytosol] + NADP+ [cytosol]
   Genes: CYP1A1

15. (No4)
   pmet_HMR_2455 [cytosol] + 2.1786e-05 prot_Q7Z449 [extracellular] → 9(10)-EpOME [cytosol] + H2O [cytosol] + NADP+ [cytosol]
   Genes: CYP2U1

16. (No5)
   pmet_HMR_2455 [cytosol] + 2.1786e-05 prot_Q96SQ9 [extracellular] → 9(10)-EpOME [cytosol] + H2O [cytosol] + NADP+ [cytosol]
   Genes: CYP2S1

17. (arm)
   H+ + linoleate + NADPH + O2 → pmet_HMR_2456  (endoplasmic reticulum)
   Genes: CYP2E1 or CYP1B1 or CYP1A1 or CYP2U1 or CYP2S1

18. (No1)
   1.177e-05 prot_P05181 [extracellular] + pmet_HMR_2456 [endoplasmic reticulum] → 9(10)-EpOME [endoplasmic reticulum] + H2O [endoplasmic reticulum] + NADP+ [endoplasmic reticulum]
   Genes: CYP2E1

19. (No1)
   9(10)-EpOME [endoplasmic reticulum] + H2O [endoplasmic reticulum] + 0.00020745 prot_P07099 [extracellular] → 9,10-hydroxyoctadec-12(Z)-enoate [endoplasmic reticulum]
   Genes: EPHX1

20. (reversible) (No1)
   9,10-hydroxyoctadec-12(Z)-enoate [endoplasmic reticulum] + 0.00020745 prot_P07099 [extracellular] → 9(10)-EpOME [endoplasmic reticulum] + H2O [endoplasmic reticulum]
   Genes: EPHX1

21. (No2)
   2.1786e-05 prot_Q16678 [extracellular] + pmet_HMR_2456 [endoplasmic reticulum] → 9(10)-EpOME [endoplasmic reticulum] + H2O [endoplasmic reticulum] + NADP+ [endoplasmic reticulum]
   Genes: CYP1B1

22. (No3)
   2.1786e-05 prot_P04798 [extracellular] + pmet_HMR_2456 [endoplasmic reticulum] → 9(10)-EpOME [endoplasmic reticulum] + H2O [endoplasmic reticulum] + NADP+ [endoplasmic reticulum]
   Genes: CYP1A1

23. (No4)
   2.1786e-05 prot_Q7Z449 [extracellular] + pmet_HMR_2456 [endoplasmic reticulum] → 9(10)-EpOME [endoplasmic reticulum] + H2O [endoplasmic reticulum] + NADP+ [endoplasmic reticulum]
   Genes: CYP2U1

24. (No5)
   2.1786e-05 prot_Q96SQ9 [extracellular] + pmet_HMR_2456 [endoplasmic reticulum] → 9(10)-EpOME [endoplasmic reticulum] + H2O [endoplasmic reticulum] + NADP+ [endoplasmic reticulum]
   Genes: CYP2S1

25. (arm)
   H+ + linoleate + NADPH + O2 → pmet_HMR_2457  (cytosol)
   Genes: CYP2E1 or CYP1B1 or CYP1A1 or CYP2U1 or CYP2S1

26. (No1)
   1.177e-05 prot_P05181 [extracellular] + pmet_HMR_2457 [cytosol] → 12(13)-EpOME [cytosol] + H2O [cytosol] + NADP+ [cytosol]
   Genes: CYP2E1

27. (No1)
   12(13)-EpOME [cytosol] + H2O [cytosol] + 0.00020745 prot_P07099 [extracellular] → 12,13-hydroxyoctadec-9(z)-enoate [cytosol]
   Genes: EPHX1

28. (reversible) (No1)
   12,13-hydroxyoctadec-9(z)-enoate [cytosol] + 0.00020745 prot_P07099 [extracellular] → 12(13)-EpOME [cytosol] + H2O [cytosol]
   Genes: EPHX1

29. (No2)
   2.1786e-05 prot_Q16678 [extracellular] + pmet_HMR_2457 [cytosol] → 12(13)-EpOME [cytosol] + H2O [cytosol] + NADP+ [cytosol]
   Genes: CYP1B1

30. (No3)
   2.1786e-05 prot_P04798 [extracellular] + pmet_HMR_2457 [cytosol] → 12(13)-EpOME [cytosol] + H2O [cytosol] + NADP+ [cytosol]
   Genes: CYP1A1

31. (No4)
   2.1786e-05 prot_Q7Z449 [extracellular] + pmet_HMR_2457 [cytosol] → 12(13)-EpOME [cytosol] + H2O [cytosol] + NADP+ [cytosol]
   Genes: CYP2U1

32. (No5)
   2.1786e-05 prot_Q96SQ9 [extracellular] + pmet_HMR_2457 [cytosol] → 12(13)-EpOME [cytosol] + H2O [cytosol] + NADP+ [cytosol]
   Genes: CYP2S1

33. (arm)
   H+ + linoleate + NADPH + O2 → pmet_HMR_2458  (endoplasmic reticulum)
   Genes: CYP2E1 or CYP1B1 or CYP1A1 or CYP2U1 or CYP2S1

34. (No1)
   1.177e-05 prot_P05181 [extracellular] + pmet_HMR_2458 [endoplasmic reticulum] → 12(13)-EpOME [endoplasmic reticulum] + H2O [endoplasmic reticulum] + NADP+ [endoplasmic reticulum]
   Genes: CYP2E1

35. (No1)
   12(13)-EpOME [endoplasmic reticulum] + H2O [endoplasmic reticulum] + 0.00020745 prot_P07099 [extracellular] → 12,13-hydroxyoctadec-9(z)-enoate [endoplasmic reticulum]
   Genes: EPHX1

36. (reversible) (No1)
   12,13-hydroxyoctadec-9(z)-enoate [endoplasmic reticulum] + 0.00020745 prot_P07099 [extracellular] → 12(13)-EpOME [endoplasmic reticulum] + H2O [endoplasmic reticulum]
   Genes: EPHX1

37. (No2)
   2.1786e-05 prot_Q16678 [extracellular] + pmet_HMR_2458 [endoplasmic reticulum] → 12(13)-EpOME [endoplasmic reticulum] + H2O [endoplasmic reticulum] + NADP+ [endoplasmic reticulum]
   Genes: CYP1B1

38. (No3)
   2.1786e-05 prot_P04798 [extracellular] + pmet_HMR_2458 [endoplasmic reticulum] → 12(13)-EpOME [endoplasmic reticulum] + H2O [endoplasmic reticulum] + NADP+ [endoplasmic reticulum]
   Genes: CYP1A1

39. (No4)
   2.1786e-05 prot_Q7Z449 [extracellular] + pmet_HMR_2458 [endoplasmic reticulum] → 12(13)-EpOME [endoplasmic reticulum] + H2O [endoplasmic reticulum] + NADP+ [endoplasmic reticulum]
   Genes: CYP2U1

40. (No5)
   2.1786e-05 prot_Q96SQ9 [extracellular] + pmet_HMR_2458 [endoplasmic reticulum] → 12(13)-EpOME [endoplasmic reticulum] + H2O [endoplasmic reticulum] + NADP+ [endoplasmic reticulum]
   Genes: CYP2S1

Genes: GPX7, PRDX6, GPX8, GPX4, GPX2, GPX3, GPX1, CYP2E1, CYP1B1, CYP1A1, CYP2U1, CYP2S1, EPHX1